One subsystem of A_ory_gurobi (Anna-cell/mimeco), a genome-scale metabolic model of an organism or community that the file does not name: 22 reactions and 23 genes.
The model file names no subsystems; reactions are grouped by the subsystem or pathway that their identifiers have in BiGG, VMH, KEGG or MetaCyc, so a group may be only a fragment of its pathway.

- L-alanine-L-glutamate [periplasm] + ATP [cytosol] + H2O [cytosol] → L-alanine-L-glutamate [cytosol] + ADP [cytosol] + H+ [cytosol] + Phosphate [cytosol]. L Alaninylglutamate  LalaLglu  transport via ABC system  periplasm, encoded by (WP_006117220.1 and WP_089179140.1 and WP_089179141.1 and WP_089179142.1) or (WP_006117220.1 and WP_089178876.1 and WP_089179140.1 and WP_089179141.1 and WP_089179142.1).
- L alaninylhistidine [periplasm] + ATP [cytosol] + H2O [cytosol] → ADP [cytosol] + L alaninylhistidine [cytosol] + H+ [cytosol] + Phosphate [cytosol]. L Alaninylhistidine  Ala His  transport via ABC system  periplasm, encoded by (WP_006117220.1 and WP_089179140.1 and WP_089179141.1 and WP_089179142.1) or (WP_006117220.1 and WP_089178876.1 and WP_089179140.1 and WP_089179141.1 and WP_089179142.1).
- L alaninylleucine [periplasm] + ATP [cytosol] + H2O [cytosol] → ADP [cytosol] + L alaninylleucine [cytosol] + H+ [cytosol] + Phosphate [cytosol]. L Alaninylleucine  Ala Leu  transport via ABC system  periplasm, encoded by (WP_006117220.1 and WP_089179140.1 and WP_089179141.1 and WP_089179142.1) or (WP_006117220.1 and WP_089178876.1 and WP_089179140.1 and WP_089179141.1 and WP_089179142.1).
- L alaninylthreonine [periplasm] + ATP [cytosol] + H2O [cytosol] → ADP [cytosol] + L alaninylthreonine [cytosol] + H+ [cytosol] + Phosphate [cytosol]. L Alaninylthreonine  Ala thr  transport via ABC system  periplasm, encoded by (WP_006117220.1 and WP_089179140.1 and WP_089179141.1 and WP_089179142.1) or (WP_006117220.1 and WP_089178876.1 and WP_089179140.1 and WP_089179141.1 and WP_089179142.1).
- L alaninyltryptophan [periplasm] + ATP [cytosol] + H2O [cytosol] → ADP [cytosol] + L alaninyltryptophan [cytosol] + H+ [cytosol] + Phosphate [cytosol]. L Alaninyltryptophan  Ala Trp  transport via ABC system  periplasm, encoded by (WP_006117220.1 and WP_089179140.1 and WP_089179141.1 and WP_089179142.1) or (WP_006117220.1 and WP_089178876.1 and WP_089179140.1 and WP_089179141.1 and WP_089179142.1).
- ATP [cytosol] + H2O [cytosol] + D Leucine [periplasm] → ADP [cytosol] + H+ [cytosol] + D Leucine [cytosol] + Phosphate [cytosol]. D leucine transport via ABC system  periplasm, no gene assigned.
- ATP [cytosol] + H2O [cytosol] + D-Ornithine [periplasm] → ADP [cytosol] + H+ [cytosol] + D-Ornithine [cytosol] + Phosphate [cytosol]. D Ornithine transport via ABC system  periplasm, encoded by WP_003624594.1.
- ATP [cytosol] + H2O [cytosol] + D Valine [periplasm] → ADP [cytosol] + H+ [cytosol] + Phosphate [cytosol] + D Valine [cytosol]. D valine transport via ABC system  periplasm, no gene assigned.
- ATP [cytosol] + L glycinylglutamine [periplasm] + H2O [cytosol] → ADP [cytosol] + L glycinylglutamine [cytosol] + H+ [cytosol] + Phosphate [cytosol]. L Glycinylglutamine  Gly Gln  transport via ABC system  periplasm, encoded by (WP_006117220.1 and WP_089179140.1 and WP_089179141.1 and WP_089179142.1) or (WP_006117220.1 and WP_089178876.1 and WP_089179140.1 and WP_089179141.1 and WP_089179142.1).
- ATP [cytosol] + L glycinylglutamate [periplasm] + H2O [cytosol] → ADP [cytosol] + L glycinylglutamate [cytosol] + H+ [cytosol] + Phosphate [cytosol]. L Glycinylglutamate  Gly Glu  transport via ABC system  periplasm, encoded by (WP_006117220.1 and WP_089179140.1 and WP_089179141.1 and WP_089179142.1) or (WP_006117220.1 and WP_089178876.1 and WP_089179140.1 and WP_089179141.1 and WP_089179142.1).
- ATP [cytosol] + Glycylglycine [periplasm] + H2O [cytosol] → ADP [cytosol] + Glycylglycine [cytosol] + H+ [cytosol] + Phosphate [cytosol]. L Glycinilglycine  Gly Gly  transport via ABC system  periplasm, encoded by (WP_006117220.1 and WP_089179140.1 and WP_089179141.1 and WP_089179142.1) or (WP_006117220.1 and WP_089178876.1 and WP_089179140.1 and WP_089179141.1 and WP_089179142.1).
- ATP [cytosol] + L Glycinylmethionine [periplasm] + H2O [cytosol] → ADP [cytosol] + L Glycinylmethionine [cytosol] + H+ [cytosol] + Phosphate [cytosol]. L Glycinylmethionine  Gly Met  transport via ABC system  periplasm, encoded by (WP_006117220.1 and WP_089179140.1 and WP_089179141.1 and WP_089179142.1) or (WP_006117220.1 and WP_089178876.1 and WP_089179140.1 and WP_089179141.1 and WP_089179142.1).
- ATP [cytosol] + Glycylphenylalanine [periplasm] + H2O [cytosol] → ADP [cytosol] + Glycylphenylalanine [cytosol] + H+ [cytosol] + Phosphate [cytosol]. L Glycinilphenylalanin  Gly Phe  transport via ABC system  periplasm, encoded by (WP_006117220.1 and WP_089179140.1 and WP_089179141.1 and WP_089179142.1) or (WP_006117220.1 and WP_089178876.1 and WP_089179140.1 and WP_089179141.1 and WP_089179142.1).
- ATP [cytosol] + L glycinylserine [periplasm] + H2O [cytosol] → ADP [cytosol] + L glycinylserine [cytosol] + H+ [cytosol] + Phosphate [cytosol]. L Glycinylserine  Gly Ser  transport via ABC system  periplasm, encoded by (WP_006117220.1 and WP_089179140.1 and WP_089179141.1 and WP_089179142.1) or (WP_006117220.1 and WP_089178876.1 and WP_089179140.1 and WP_089179141.1 and WP_089179142.1).
- ATP [cytosol] + H2O [cytosol] + L histidinylglycine [periplasm] → ADP [cytosol] + H+ [cytosol] + L histidinylglycine [cytosol] + Phosphate [cytosol]. L Histidinylglycine  His Gly  transport via ABC system  periplasm, encoded by (WP_006117220.1 and WP_089179140.1 and WP_089179141.1 and WP_089179142.1) or (WP_006117220.1 and WP_089178876.1 and WP_089179140.1 and WP_089179141.1 and WP_089179142.1).
- ATP [cytosol] + H2O [cytosol] + L histidinylhistidine [periplasm] → ADP [cytosol] + H+ [cytosol] + L histidinylhistidine [cytosol] + Phosphate [cytosol]. L Histidinylhistidine  His His  transport via ABC system  periplasm, encoded by (WP_006117220.1 and WP_089179140.1 and WP_089179141.1 and WP_089179142.1) or (WP_006117220.1 and WP_089178876.1 and WP_089179140.1 and WP_089179141.1 and WP_089179142.1).
- ATP [cytosol] + H2O [cytosol] + Leucylleucine [periplasm] → ADP [cytosol] + H+ [cytosol] + Leucylleucine [cytosol] + Phosphate [cytosol]. L leucylleucine  leuleu  transport via ABC system  periplasm, encoded by (WP_006117220.1 and WP_089179140.1 and WP_089179141.1 and WP_089179142.1) or (WP_006117220.1 and WP_089178876.1 and WP_089179140.1 and WP_089179141.1 and WP_089179142.1).
- ATP [cytosol] + H2O [cytosol] + Phenylacetaldehyde [periplasm] → ADP [cytosol] + H+ [cytosol] + Phenylacetaldehyde [cytosol] + Phosphate [cytosol]. Phenylacetaldehyde transport via ABC system  periplasm, encoded by WP_089178469.1.
- ATP [cytosol] + H2O [cytosol] + Phenethylamine [periplasm] → ADP [cytosol] + H+ [cytosol] + Phenethylamine [cytosol] + Phosphate [cytosol]. Phenyl ethylamine transport via ABC system  periplasm, encoded by WP_089178469.1.
- ATP [cytosol] + H2O [cytosol] + Siroheme [periplasm] → ADP [cytosol] + H+ [cytosol] + Phosphate [cytosol] + Siroheme [cytosol]. Siroheme transport via ABC system  periplasm to cytosol, encoded by WP_089179038.1 and WP_089179039.1 and WP_089179921.1.
- ATP [cytosol] + H2O [cytosol] + Urea [periplasm] → ADP [cytosol] + H+ [cytosol] + Phosphate [cytosol] + Urea [cytosol]. Urea transport via ABC system (periplasm), encoded by (WP_089178384.1 and WP_089179863.1 and WP_089179864.1 and WP_330217271.1) or (WP_006115808.1 and WP_089179636.1 and WP_089179637.1 and WP_089179638.1 and WP_089179639.1). Rhea 32803, 32804; MetaNetX MNXR105155.
- ATP [cytosol] + H2O [cytosol] + Pentanesulfonate [periplasm] → ADP [cytosol] + H+ [cytosol] + Pentanesulfonate [cytosol] + Phosphate [cytosol]. Pentanesulfonate transport via ABC system  periplasm, encoded by WP_006115306.1 or (WP_006116033.1 and WP_063354109.1 and WP_089179049.1). MetaNetX MNXR105297.

Genes: WP_006117220.1, WP_089179140.1, WP_089179141.1, WP_089179142.1, WP_089178876.1, WP_003624594.1, WP_089178469.1, WP_089179038.1, WP_089179039.1, WP_089179921.1, WP_089178384.1, WP_089179863.1, WP_089179864.1, WP_330217271.1, WP_006115808.1, WP_089179636.1, WP_089179637.1, WP_089179638.1, WP_089179639.1, WP_006115306.1, WP_006116033.1, WP_063354109.1, WP_089179049.1

Subsystem: Transport, ABC system